One subsystem of Lactobacillus plantarum strain 19.1 (Tjmoutinho/Lactobacillus), a genome-scale metabolic model of Lactiplantibacillus plantarum: 4 reactions and 3 genes.
The model file names no subsystems; reactions are grouped by the subsystem or pathway that their identifiers have in BiGG, VMH, KEGG or MetaCyc, so a group may be only a fragment of its pathway.

1. rxn04779, EC 3.5.4.-
   H2O + H+ + Cyromazine <=> NH3 + N-Cyclopropylammeline  (cytosol)
   Genes: 1590_._201_._peg_._3462

2. rxn04780, EC 3.5.4.-
   H2O + H+ + N-Cyclopropylammeline <=> NH3 + N-Cyclopropylammelide  (cytosol)
   Genes: 1590_._201_._peg_._3462

3. rxn04781, EC 3.5.4.-
   H2O + H+ + N-Cyclopropylammelide <=> Cyanuric acid + Cyclopropylamine  (cytosol)
   Genes: 1590_._201_._peg_._3462

4. biuret amidohydrolase, EC 3.5.1.84
   H2O + Biuret <=> NH3 + Allophanate  (cytosol)
   Genes: 1590_._201_._peg_._107 or 1590_._201_._peg_._3483

Subsystem: Atrazine degradation